Pathway: Biotin metabolism - Chryseobacterium sp. T16E-39
KEGG pathway chry00780
Organism: Chryseobacterium sp. T16E-39 (Prokaryotes > Bacteria > Bacteroidota > Chryseobacterium)
The steps and any description are KEGG's general ones. This genome's genes are matched to them by orthology.
Class: Metabolism > Metabolism of cofactors and vitamins

## Biotin biosynthesis, pimeloyl-ACP/CoA => biotin (module M00123, complete in this genome)
1. Pimeloyl-[acyl-carrier protein] => 8-Amino-7-oxononanoate. Pimeloyl-[acyl-carrier protein] + L-Alanine <=> 8-Amino-7-oxononanoate + Acyl-carrier protein + CO2 (R10124, EC 2.3.1.47). Catalysed by 8-amino-7-oxononanoate synthase: CEY12_03495.
2. New starting compound: Pimeloyl-CoA => 8-Amino-7-oxononanoate. Pimeloyl-CoA + L-Alanine <=> 8-Amino-7-oxononanoate + CoA + CO2 (R03210, EC 2.3.1.47). Catalysed by 8-amino-7-oxononanoate synthase: CEY12_03495.
3. 8-Amino-7-oxononanoate => 7,8-Diaminononanoate. S-Adenosyl-L-methionine + 8-Amino-7-oxononanoate <=> S-Adenosyl-4-methylthio-2-oxobutanoate + 7,8-Diaminononanoate (R03231, EC 2.6.1.62). Catalysed by adenosylmethionine---8-amino-7-oxononanoate aminotransferase: bioA (CEY12_03510).
4. 7,8-Diaminononanoate => Dethiobiotin. ATP + 7,8-Diaminononanoate + CO2 <=> ADP + Orthophosphate + Dethiobiotin (R03182, EC 6.3.3.3). Catalysed by dethiobiotin synthetase: bioD (CEY12_03500).
5. Dethiobiotin => Biotin. Dethiobiotin + Sulfur donor + 2 S-Adenosyl-L-methionine + 2 e- + 2 H+ <=> Biotin + 2 L-Methionine + 2 5'-Deoxyadenosine (R01078, EC 2.8.1.6). Catalysed by biotin synthase: bioB (CEY12_03505).

## Pimeloyl-ACP biosynthesis, BioC-BioH pathway, malonyl-ACP => pimeloyl-ACP (module M00572, partly present)
1. Malonyl-[acyl-carrier protein] => Malonyl-[acp] methyl ester. Reaction R09543. No gene is listed for this step.
2. Malonyl-[acp] methyl ester => 3-Ketoglutaryl-[acp] methyl ester. Malonyl-[acp] methyl ester + Malonyl-[acyl-carrier protein] <=> 3-Ketoglutaryl-[acp] methyl ester + CO2 + Acyl-carrier protein (R10115, EC 2.3.1.179, 2.3.1.41). Catalysed by 3-oxoacyl-[acyl-carrier-protein] synthase I: CEY12_12885; 3-oxoacyl-[acyl-carrier-protein] synthase II: fabF (CEY12_15565), fabF (CEY12_11835), CEY12_12810.
3. 3-Ketoglutaryl-[acp] methyl ester => 3-Hydroxyglutaryl-[acp] methyl ester. 3-Ketoglutaryl-[acp] methyl ester + NADPH + H+ <=> 3-Hydroxyglutaryl-[acp] methyl ester + NADP+ (R10116, EC 1.1.1.100). Catalysed by 3-oxoacyl-[acyl-carrier protein] reductase: CEY12_03520, CEY12_03525, CEY12_12890, fabG (CEY12_14565).
4. 3-Hydroxyglutaryl-[acp] methyl ester => Enoylglutaryl-[acp] methyl ester. 3-Hydroxyglutaryl-[acp] methyl ester <=> Enoylglutaryl-[acp] methyl ester + H2O (R10117, EC 4.2.1.59). Catalysed by 3-hydroxyacyl-[acyl-carrier-protein] dehydratase: CEY12_12835, CEY12_12765.
5. Enoylglutaryl-[acp] methyl ester => Glutaryl-[acp] methyl ester. Enoylglutaryl-[acp] methyl ester + NADPH + H+ <=> Glutaryl-[acp] methyl ester + NADP+ (R10118, EC 1.3.1.10). Catalysed by enoyl-[acyl-carrier protein] reductase I: CEY12_02175.
6. Glutaryl-[acp] methyl ester => 3-Ketopimeloyl-[acp] methyl ester. Glutaryl-[acp] methyl ester + Malonyl-[acyl-carrier protein] <=> 3-Ketopimeloyl-[acp] methyl ester + CO2 + Acyl-carrier protein (R10119, EC 2.3.1.179, 2.3.1.41). Catalysed by 3-oxoacyl-[acyl-carrier-protein] synthase I: CEY12_12885; 3-oxoacyl-[acyl-carrier-protein] synthase II: fabF, CEY12_12810.
7. 3-Ketopimeloyl-[acp] methyl ester => 3-Hydroxypimeloyl-[acp] methyl ester. 3-Ketopimeloyl-[acp] methyl ester + NADPH + H+ <=> 3-Hydroxypimeloyl-[acp] methyl ester + NADP+ (R10120, EC 1.1.1.100). Catalysed by 3-oxoacyl-[acyl-carrier protein] reductase: CEY12_03520, CEY12_03525, CEY12_12890, fabG.
8. 3-Hydroxypimeloyl-[acp] methyl ester => Enoylpimeloyl-[acp] methyl ester. 3-Hydroxypimeloyl-[acp] methyl ester <=> Enoylpimeloyl-[acp] methyl ester + H2O (R10121, EC 4.2.1.59). Catalysed by 3-hydroxyacyl-[acyl-carrier-protein] dehydratase: CEY12_12835, CEY12_12765.
9. Enoylpimeloyl-[acp] methyl ester => Pimeloyl-[acyl-carrier protein] methyl ester. Enoylpimeloyl-[acp] methyl ester + NADPH + H+ <=> Pimeloyl-[acyl-carrier protein] methyl ester + NADP+ (R10122, EC 1.3.1.10). Catalysed by enoyl-[acyl-carrier protein] reductase I: CEY12_02175.
10. Pimeloyl-[acyl-carrier protein] methyl ester => Pimeloyl-[acyl-carrier protein]. Reaction R09725. No gene is listed for this step.

## Further reactions
* 8-Amino-7-(carboxyamino)nonanoate => Dethiobiotin. 8-Amino-7-(carboxyamino)nonanoate + ATP <=> Dethiobiotin + ADP + Orthophosphate (R12934, EC 6.3.3.3). Catalysed by dethiobiotin synthetase: bioD.
* Biotin => Biotinyl-5'-AMP. ATP + Biotin <=> Diphosphate + Biotinyl-5'-AMP (R01074, EC 6.3.4.15). Catalysed by BirA family transcriptional regulator, biotin operon repressor / biotin---[acetyl-CoA-carboxylase] ligase: CEY12_15760.
* Biotinyl-5'-AMP => Holo-[carboxylase]. Biotinyl-5'-AMP + Apo-[carboxylase] <=> AMP + Holo-[carboxylase] (R05145, EC 6.3.4.15). Catalysed by BirA family transcriptional regulator, biotin operon repressor / biotin---[acetyl-CoA-carboxylase] ligase: CEY12_15760.

## Modules complete in this genome
* Biotin biosynthesis, pimeloyl-ACP/CoA => biotin (M00123)
